AGORA2 Enterococcus faecium 2006 70 121: Glycolysis/gluconeogenesis
Organism: Enterococcus faecium 2006 70 121
30 reactions and 40 genes.

1. 6-phospho-beta-glucosidase, EC 3.2.1.86
   H2O + Salicin 6-phosphate => 2-(Hydroxymethyl)phenol + D-Glucose 6-phosphate  (cytosol)
   Genes: SE1_RS06900 or SE1_RS04600 or SE1_RS11430 or SE1_RS16600 or SE1_RS04595 or SE1_RS14885 or SE1_RS07145

2. alpha-D-Glucose 6-phosphate ketol-isomerase, EC 5.3.1.9
   D-Glucose 6-phosphate <=> beta-D-glucose 6-phosphate  (cytosol)
   Genes: SE1_RS03955

3. beta-D-Glucose 6-phosphate ketol-isomerase, EC 5.3.1.9
   beta-D-glucose 6-phosphate <=> D-Fructose 6-phosphate  (cytosol)
   Genes: SE1_RS03955

4. Phosphofructokinase, EC 2.7.1.11
   ATP + D-Fructose 6-phosphate => ADP + D-Fructose 1,6-bisphosphate + H+  (cytosol)
   Genes: 1157417.3.1284_22.peg

5. Fructose-Bisphosphate Aldolase, EC 4.1.2.13
   D-Fructose 1,6-bisphosphate <=> Dihydroxyacetone phosphate + Glyceraldehyde 3-phosphate  (cytosol)
   Genes: 1157417.3.2145_5.peg or 1157417.3.2369_5.peg or 1157417.3.335_5.peg

6. Triose-Phosphate Isomerase, EC 5.3.1.1
   Dihydroxyacetone phosphate <=> Glyceraldehyde 3-phosphate  (cytosol)
   Genes: 1157417.3.235_45.peg or 1157417.3.2368_45.peg

7. Glyceraldehyde-3-Phosphate Dehydrogenase, EC 1.2.1.12, 1.2.1.59
   Glyceraldehyde 3-phosphate + NAD+ + phosphate <=> 3-Phospho-D-glyceroyl phosphate + H+ + NADH  (cytosol)
   Genes: 1157417.3.237_11.peg or 1157417.3.906_11.peg

8. Phosphoglycerate Kinase, EC 2.7.2.3
   3-Phospho-D-glycerate + ATP <=> 3-Phospho-D-glyceroyl phosphate + ADP  (cytosol)
   Genes: 1157417.3.236_30.peg

9. Glucose-6-Phosphate Isomerase, EC 5.3.1.9
   D-Glucose 6-phosphate <=> D-Fructose 6-phosphate  (cytosol)
   Genes: 1157417.3.21_27.peg

10. phosphoglucomutase, EC 5.4.2.2
   beta D-Glucose 1-phosphate <=> beta-D-glucose 6-phosphate  (cytosol)
   Genes: SE1_RS11295 or SE1_RS13040 or SE1_RS05540

11. Phosphoglucomutase, EC 5.4.2.2, 5.4.2.5, 5.4.2.8
   D-Glucose 1-phosphate <=> D-Glucose 6-phosphate  (cytosol)
   Genes: SE1_RS04585

12. Salicin 6 phosphate glucohydrolase, EC 3.2.1.86
   H2O + Salicin 6-phosphate => 2-(Hydroxymethyl)phenol + beta-D-glucose 6-phosphate  (cytosol)
   Genes: SE1_RS04595 or SE1_RS14885 or SE1_RS07145 or SE1_RS06900 or SE1_RS04600 or SE1_RS11430 or SE1_RS16600

13. Arbutin 6-phosphate glucohydrolase, EC 3.2.1.86
   Arbutin 6-phosphate + H2O => D-Glucose 6-phosphate + Hydroquinone  (cytosol)
   Genes: SE1_RS04595 or SE1_RS14885 or SE1_RS07145 or SE1_RS06900 or SE1_RS04600 or SE1_RS11430 or SE1_RS16600

14. Arbutin 6-phosphate glucohydrolase, EC 3.2.1.86
   Arbutin 6-phosphate + H2O => beta-D-glucose 6-phosphate + Hydroquinone  (cytosol)
   Genes: SE1_RS07145 or SE1_RS04595 or SE1_RS14885 or SE1_RS11430 or SE1_RS16600 or SE1_RS04600 or SE1_RS06900

15. alcohol dehydrogenase (ethanol), EC 1.1.1.1, 1.1.1.71
   Ethanol + NAD+ <=> Acetaldehyde + H+ + NADH  (cytosol)
   Genes: SE1_RS09860 or SE1_RS13210

16. Aldehyde Dehydrogenase (Acetaldehyde, NAD), EC 1.2.1.3, 1.2.1.5
   Acetaldehyde + H2O + NAD+ => Acetate + 2 H+ + NADH  (cytosol)
   Genes: SE1_RS15395

17. Acetyl Coenzyme A Synthetase, EC 6.2.1.1
   Acetate + ATP + CoA => Acetyl-CoA + AMP + Diphosphate  (cytosol)

18. pyruvate dehydrogenase (dihydrolipoamide) reversible, EC 2.3.1.12
   S-Acetyldihydrolipoamide + CoA <=> Acetyl-CoA + dihydrolipoamide  (cytosol)
   Genes: SE1_RS08625

19. pyruvate dehydrogenase (dihydrolipoamide dehydrogenase), EC 1.8.1.4
   dihydrolipoamide + NAD+ => H+ + lipoamide + NADH  (cytosol)
   Genes: SE1_RS08620

20. 6-phospho-beta-glucosidase, EC 3.2.1.86
   6-Phospho-beta-D-glucosyl-(1,4)-D-glucose + H2O => D-Glucose 6-phosphate + D-glucose  (cytosol)
   Genes: SE1_RS11430 or SE1_RS16600 or SE1_RS06900 or SE1_RS04600 or SE1_RS07145 or SE1_RS04595 or SE1_RS14885

21. aldose 1-epimerase (glucose), reversible, EC 5.1.3.3
   beta D-glucose <=> D-glucose  (cytosol)
   Genes: SE1_RS13045 or SE1_RS16910

22. Hexokinase (D-Glucose:ATP), EC 2.7.1.1, 2.7.1.2
   ATP + D-glucose => ADP + D-Glucose 6-phosphate + H+  (cytosol)
   Genes: SE1_RS06120

23. Enolase, EC 4.2.1.11
   D-Glycerate 2-phosphate <=> H2O + Phosphoenolpyruvate  (cytosol)
   Genes: 1157417.3.234_3.peg

24. Pyruvate Kinase, EC 2.7.1.40
   ADP + H+ + Phosphoenolpyruvate => ATP + Pyruvate  (cytosol)
   Genes: 1157417.3.1283_36.peg

25. L-Lactate Dehydrogenase, EC 1.1.1.27
   L-lactate + NAD+ <=> H+ + NADH + Pyruvate  (cytosol)
   Genes: SE1_RS07710 or SE1_RS14500

26. fructose-1-phosphate kinase, EC 2.7.1.56
   ATP + D-Fructose 1-phosphate => ADP + D-Fructose 1,6-bisphosphate + H+  (cytosol)
   Genes: SE1_RS11545 and SE1_RS06720

27. ATPD-glucose 6-phosphotransferase, EC 2.7.1.1
   ATP + beta D-glucose => ADP + beta-D-glucose 6-phosphate + H+  (cytosol)
   Genes: SE1_RS06120

28. Phosphofructokinase, EC 2.7.1.11
   ATP + D-Tagatose 6-phosphate => ADP + H+ + D-Tagatose 1,6-biphosphate  (cytosol)
   Genes: (SE1_RS11545 and SE1_RS06720) or SE1_RS10000

29. Phosphoglycerate Mutase, EC 5.4.2.1, 5.4.2.11, 5.4.2.12
   D-Glycerate 2-phosphate <=> 3-Phospho-D-glycerate  (cytosol)
   Genes: 1157417.3.1540_33.peg or 1157417.3.2160_33.peg or 1157417.3.647_33.peg

30. D-Glyceraldehyde:NAD+ Oxidoreductase Ec:1.2.1.3
   D-Glyceraldehyde + H2O + NAD+ <=> D-glycerate + 2 H+ + NADH  (cytosol)
   Genes: SE1_RS15395